Carbon fixation pathways in prokaryotes in Pseudomonas fluorescens (strain Pf-5 / ATCC BAA-477)
Subsystem of Path2Models BMID000000140239, a genome-scale metabolic model of Pseudomonas fluorescens (strain Pf-5 / ATCC BAA-477). It holds 27 reactions and 75 genes.
The model assigns no subsystems; reactions are grouped by the KEGG pathway of their KEGG reaction, so a group may be only a fragment of its pathway. Arrows are two-way because the pipeline did not curate directions.

reaction | equation | compartment | EC | gene rule | PMID
MNXR4958_i: Succinate:CoA ligase (ADP-forming) | ADP + phosphate + succinyl-CoA(5-) <=> CoA + succinate(2-) + ATP | intracellular | 6.2.1.4, 6.2.1.5 | PFL_1721 or PFL_1722 | -
MNXR55430_i: Succinate:(acceptor) oxidoreductase | H(+) + succinate(2-) + FAD <=> H(+) + FADH2 + fumarate(2-) | intracellular | 1.3.5.1, 1.3.99.1 | PFL_1714 or PFL_1715 or PFL_1716 or PFL_1717 | -
MNXR2338_i: (S)-malate hydro-lyase (fumarate-forming) | H2O + fumarate(2-) <=> (S)-malate | intracellular | 4.2.1.2 | PFL_0907 or PFL_2140 or PFL_4328 or PFL_4801 | -
MNXR14596_i: succinyl-CoA:malate CoA-transferase | succinyl-CoA(5-) + (S)-malate <=> (S)-malyl-CoA + succinate(2-) | intracellular | 2.8.3.- | PFL_1721 or PFL_1722 | -
MNXR30609_i: isocitrate hydro-lyase (cis-aconitate-forming) | H2O + cis-aconitate(3-) <=> isocitrate(3-) | intracellular | 4.2.1.3 | PFL_1863 or PFL_1929 or PFL_2633 | -
MNXR31729_i: Isocitrate:NADP+ oxidoreductase (decarboxylating) | CO(2) + 2-oxoglutarate + NADPH <=> NADP(+) + isocitrate(3-) | intracellular | 1.1.1.42 | PFL_3888 or PFL_3889 | -
MNXR8994_i: 3-oxopropanoate:NADP+ oxidoreductase (CoA-malonylating) | H(+) + malonyl-CoA(5-) + NADPH <=> CoA + 3-oxopropanoate + NADP(+) | intracellular | 1.2.1.-, 1.2.1.18, 1.2.1.75 | PFL_0734 or PFL_0747 | -
MNXR3642_i: 5,10-methylenetetrahydrofolate:NADP+ oxidoreductase | (6R)-5,10-methylenetetrahydrofolate + NADP(+) <=> (6R)-5,10-methenyltetrahydrofolate + NADPH | intracellular | 1.5.1.5 | PFL_3992 | -
MNXR3641_i: 5,10-Methenyltetrahydrofolate 5-hydrolase (decyclizing) | H2O + (6R)-5,10-methenyltetrahydrofolate <=> H(+) + 10-formyltetrahydrofolate(2-) | intracellular | 3.5.4.9, 6.3.4.3 | PFL_3992 | -
MNXR2319_i: Formate:tetrahydrofolate ligase (ADP-forming) | ATP + formate + (6S)-5,6,7,8-tetrahydrofolate <=> 10-formyltetrahydrofolate(2-) + ADP + phosphate | intracellular | 3.5.4.9, 6.3.4.3 | PFL_0666 or PFL_1089 or PFL_4441 | -
MNXR6148_i: formate:NADP+ oxidoreductase | formate + NADP(+) <=> CO(2) + NADPH | intracellular | 1.2.1.2, 1.2.1.43 | PFL_0328 or PFL_0329 or PFL_0330 or PFL_0331 or PFL_4861 | -
MNXR4381_i: phosphate:oxaloacetate carboxy-lyase (adding phosphate;phosphoenolpyruvate-forming) | H(+) + oxaloacetate + phosphate <=> CO(2) + H2O + phosphoenolpyruvate | intracellular | 4.1.1.31 | PFL_1147 or PFL_0284 | -
MNXR56605_i: pyruvate:ferredoxin 2-oxidoreductase (CoA-acetylating) | H(+) + CO(2) + reduced ferredoxin + acetyl-CoA(4-) <=> CoA + oxidized ferredoxin + pyruvate | intracellular | 1.2.7.-, 1.2.7.1 | PFL_0268 or PFL_0508 or PFL_0509 or PFL_1720 or PFL_2170 or PFL_2171 or PFL_2172 or PFL_2531 or PFL_3975 or PFL_3977 | -
MNXR3972_i: 2-oxoglutarate:ferredoxin oxidoreductase (decarboxylating) | 2 H(+) + CO(2) + 2 reduced ferredoxin + succinyl-CoA(5-) <=> CoA + 2 oxidized ferredoxin + 2-oxoglutarate | intracellular | 1.2.7.3 | PFL_0268 or PFL_1718 or PFL_1719 or PFL_1720 or PFL_2531 | -
MNXR4112_i: Pyruvate:carbon-dioxide ligase (ADP-forming) | pyruvate + ATP + bicarbonate <=> H(+) + oxaloacetate + ADP + phosphate | intracellular | 6.4.1.1 | PFL_6157 or PFL_6158 | -
MNXR389_i: acetyl-CoA:oxaloacetate C-acetyltransferase [(pro-S)-carboxymethyl-forming, ADP-phosphorylating] | CoA + citrate + ATP <=> acetyl-CoA(4-) + oxaloacetate + ADP + phosphate | intracellular | 2.3.3.8, 4.1.3.6 | PFL_1713 or PFL_2651 | -
MNXR453_i: Acetate:CoA ligase (AMP-forming) | diphosphate(3-) + AMP + acetyl-CoA(4-) <=> CoA + acetate + ATP | intracellular | 6.2.1.1 | PFL_3068 or PFL_4522 or PFL_5281 | -
MNXR341_i: Acetyl-CoA:acetyl-CoA C-acetyltransferase | CoA + acetoacetyl-CoA(4-) <=> 2 acetyl-CoA(4-) | intracellular | 2.3.1.16, 2.3.1.9 | PFL_0706 or PFL_1478 or PFL_1835 or PFL_2321 or PFL_2942 or PFL_3066 or PFL_3644 or PFL_4330 or PFL_5283 | -
MNXR358_i: Acetyl-CoA:carbon-dioxide ligase (ADP-forming) | H(+) + malonyl-CoA(5-) + ADP + phosphate <=> acetyl-CoA(4-) + ATP + bicarbonate | intracellular | 6.4.1.2 | PFL_0671 or PFL_0672 or PFL_1192 or PFL_2073 or PFL_4549 | -
MNXR4502_i: acetyl-CoA:phosphate acetyltransferase | CoA + acetyl phosphate(2-) <=> acetyl-CoA(4-) + phosphate | intracellular | 2.3.1.8 | PFL_0938 | -
MNXR4414_i: ATP:pyruvate,water phosphotransferase | H2O + pyruvate + ATP <=> 2 H(+) + AMP + phosphoenolpyruvate + phosphate | intracellular | 2.7.9.2 | PFL_1869 or PFL_1697 or PFL_4797 | -
MNXR443_i: citrate hydro-lyase (cis-aconitate-forming) | H2O + cis-aconitate(3-) <=> citrate | intracellular | 4.2.1.3, 4.2.1.4 | PFL_1863 or PFL_1929 or PFL_2633 | -
MNXR2899_i: (S)-3-Hydroxybutanoyl-CoA:NAD+ oxidoreductase | H(+) + NADH(2-) + acetoacetyl-CoA(4-) <=> (S)-3-hydroxybutanoyl-CoA(4-) + NAD(+) | intracellular | 1.1.1.157, 1.1.1.211, 1.1.1.35 | PFL_1479 or PFL_1836 or PFL_1940 or PFL_2166 or PFL_5754 | -
MNXR1863_i: (S)-3-Hydroxybutanoyl-CoA hydro-lyase | H2O + crotonoyl-CoA(4-) <=> (S)-3-hydroxybutanoyl-CoA(4-) | intracellular | 4.2.1.-, 4.2.1.116, 4.2.1.17, 4.2.1.55 | PFL_1836 or PFL_1840 or PFL_1940 or PFL_3064 or PFL_3267 | -
MNXR3644_i: 5-methyltetrahydrofolate:NAD+ oxidoreductase | H(+) + NADH(2-) + (6R)-5,10-methylenetetrahydrofolate <=> 5-methyltetrahydrofolate(2-) + NAD(+) | intracellular | 1.5.1.20 | PFL_5799 | -
MNXR4458_i: 3-Hydroxypropionyl-CoA hydro-lyase | H2O + acryloyl-CoA(4-) <=> 3-hydroxypropanoyl-CoA(4-) | intracellular | 4.2.1.116, 4.2.1.17 | PFL_1836 or PFL_1840 or PFL_1940 or PFL_3064 or PFL_3267 | -
MNXR61082_i: (3S)-citramalyl-CoA hydro-lyase (mesaconyl-C4-CoA-forming) | (3S)-citramalyl-CoA(5-) <=> mesaconyl-C4-CoA + H2O | intracellular | - | PFL_2647 | -

Genes: PFL_3068, PFL_4522, PFL_5281, PFL_1721, PFL_1722, PFL_0907, PFL_2140, PFL_4328, PFL_4801, PFL_1863, PFL_1929, PFL_2633, PFL_6157, PFL_6158, PFL_1479, PFL_1836, PFL_1940, PFL_2166, PFL_5754, PFL_1840, PFL_3064, PFL_3267, PFL_0706, PFL_1478, PFL_1835, PFL_2321, PFL_2942, PFL_3066, PFL_3644, PFL_4330, PFL_5283, PFL_0671, PFL_0672, PFL_1192, PFL_2073, PFL_4549, PFL_0938, PFL_3888, PFL_3889, PFL_1147, PFL_0284, PFL_1869, PFL_1697, PFL_4797, PFL_0734, PFL_0747, PFL_1714, PFL_1715, PFL_1716, PFL_1717, PFL_5799, PFL_3992, PFL_0666, PFL_1089, PFL_4441, PFL_0268, PFL_0508, PFL_0509, PFL_1720, PFL_2170, PFL_2171, PFL_2172, PFL_2531, PFL_3975, PFL_3977, PFL_1713, PFL_2651, PFL_1718, PFL_1719, PFL_0328, PFL_0329, PFL_0330, PFL_0331, PFL_4861, PFL_2647